AGORA2 Staphylococcus aureus M0075: Tryptophan metabolism
Organism: Staphylococcus aureus M0075
9 reactions and 14 genes.

1. Acetyl Coenzyme A C-Acetyltransferase, EC 2.3.1.9
   2 Acetyl-CoA <-> Acetoacetyl-CoA + Coenzyme A  (cytosol)
   Genes: (I889_RS14985 or I889_RS16040 or I889_RS14385) or (I889_RS16040 or I889_RS14985)

2. anthranilate synthase, EC 4.1.3.27
   chorismate + L-glutamine -> anthranilate + L-glutamate + proton + Pyruvate  (cytosol)
   Genes: 1303780.3.461_1.peg or 1303780.3.462_2.peg

3. anthranilate phosphoribosyltransferase, EC 2.4.2.18
   anthranilate + 5-Phospho-alpha-D-ribose 1-diphosphate -> Diphosphate + N-(5-Phospho-D-ribosyl)anthranilate  (cytosol)
   Genes: 1303780.3.463_5.peg

4. phosphoribosylanthranilate isomerase, EC 5.3.1.24
   N-(5-Phospho-D-ribosyl)anthranilate <-> 1-(2-Carboxyphenylamino)-1-deoxy-D-ribulose 5-phosphate  (cytosol)
   Genes: 1303780.3.465_6.peg

5. indole-3-glycerol-phosphate synthase, EC 4.1.1.48
   1-(2-Carboxyphenylamino)-1-deoxy-D-ribulose 5-phosphate + proton -> C-(3-Indolyl)-glycerol 3-phosphate + Carbon dioxide + Water  (cytosol)
   Genes: 1303780.3.464_9.peg

6. tryptophan synthase (indoleglycerol phosphate), EC 4.2.1.20
   C-(3-Indolyl)-glycerol 3-phosphate + L-serine -> Glyceraldehyde 3-phosphate + Water + L-tryptophan  (cytosol)
   Genes: 1303780.3.466_11.peg or 1303780.3.467_10.peg

7. (1S,2R)-1-C-(indol-3-yl)glycerol 3-phosphate, EC 4.2.1.20
   C-(3-Indolyl)-glycerol 3-phosphate <-> Glyceraldehyde 3-phosphate + Indole  (cytosol)
   Genes: I889_RS06335 and I889_RS06340

8. tryptophan synthase (indole), EC 4.2.1.122, 4.2.1.20
   Indole + L-serine -> Water + L-tryptophan  (cytosol)
   Genes: I889_RS06340 and I889_RS06335

9. anthranilate synthase 2, EC 4.1.3.27
   chorismate + Ammonium -> anthranilate + Water + proton + Pyruvate  (cytosol)
   Genes: I889_RS06315 and I889_RS06310

Genes: I889_RS14985, I889_RS16040, I889_RS14385, 1303780.3.463_5.peg, 1303780.3.461_1.peg, 1303780.3.462_2.peg, I889_RS06315, I889_RS06310, 1303780.3.464_9.peg, 1303780.3.465_6.peg, 1303780.3.466_11.peg, 1303780.3.467_10.peg, I889_RS06340, I889_RS06335